SRR9220565.asm1 (Gibbons-Lab/2021_microbiome_course_data): Tyrosine, Tryptophan, and Phenylalanine Metabolism
Organism: an organism or community that the file does not name
25 reactions and 37 genes.
The model file names no subsystems; reactions are grouped by the subsystem or pathway that their identifiers have in BiGG, VMH, KEGG or MetaCyc, so a group may be only a fragment of its pathway.

reaction | equation | compartment | EC | gene rule | PMID
ALDD20y: Aldehyde dehydrogenase  indole 3 acetaldehyde  NADP | H2O + Indole 3 acetaldehyde + NADP+ -> 2 H+ + Indole 3 acetate + NADPH | cytosol | 1.2.1.5 | k141_15_13 or k141_189_6 | -
DDPA: 3-deoxy-D-arabino-heptulosonate 7-phosphate synthetase | D-Erythrose 4-phosphate + H2O + Phosphoenolpyruvate -> 2-Dehydro-3-deoxy-D-arabino-heptonate 7-phosphate + Phosphate | cytosol | 2.5.1.54 | k141_104_33 or k141_48_4 or k141_50_5 | -
DHQS: 3-dehydroquinate synthase | 2-Dehydro-3-deoxy-D-arabino-heptonate 7-phosphate -> 3-Dehydroquinate + Phosphate | cytosol | 4.2.3.4 | k141_40_51 or k141_54_70 | -
DHQTi: 3-dehydroquinate dehydratase, irreversible | 3-Dehydroquinate -> 3-Dehydroshikimate + H2O | cytosol | 4.2.1.10 | k141_104_22 or k141_153_80 or k141_200_4 or k141_54_70 | -
SHK3Dr: Shikimate dehydrogenase | 3-Dehydroshikimate + H+ + NADPH <-> NADP+ + Shikimate | cytosol | 1.1.1.25, 1.1.1.282 | k141_104_21 or k141_229_3 or k141_54_70 | -
SHKK: Shikimate kinase | ATP + Shikimate -> ADP + H+ + Shikimate 5-phosphate | cytosol | 2.7.1.71 | k141_40_51 or k141_40_52 or k141_45_16 or k141_54_70 | -
PSCVT: 3-phosphoshikimate 1-carboxyvinyltransferase | Phosphoenolpyruvate + Shikimate 5-phosphate <-> 5-O-(1-Carboxyvinyl)-3-phosphoshikimate + Phosphate | cytosol | 2.5.1.19 | k141_54_70 | -
CHORS: Chorismate synthase | 5-O-(1-Carboxyvinyl)-3-phosphoshikimate -> Chorismate + Phosphate | cytosol | 4.2.3.5 | k141_46_60 | -
ANS: Anthranilate synthase | Chorismate + L-Glutamine -> Anthranilate + L-Glutamate + H+ + Pyruvate | cytosol | 4.1.3.27 | k141_172_25 or k141_172_26 or k141_40_23 or (k141_102_151 and k141_40_23) or (k141_172_25 and k141_172_26) or (k141_172_25 and k141_218_98) or (k141_172_25 and k141_40_23) | -
ANPRT: Anthranilate phosphoribosyltransferase | Anthranilate + 5-Phospho-alpha-D-ribose 1-diphosphate -> Diphosphate + N-(5-Phospho-D-ribosyl)anthranilate | cytosol | 2.4.2.18 | k141_172_25 or k141_172_26 | -
PRAIi: Phosphoribosylanthranilate isomerase (irreversible) | N-(5-Phospho-D-ribosyl)anthranilate -> 1-(2-Carboxyphenylamino)-1-deoxy-D-ribulose 5-phosphate | cytosol | 5.3.1.24 | k141_172_27 or k141_218_97 | -
IGPS: Indole-3-glycerol-phosphate synthase | 1-(2-Carboxyphenylamino)-1-deoxy-D-ribulose 5-phosphate + H+ -> C'-(3-Indolyl)-glycerol 3-phosphate + CO2 + H2O | cytosol | 4.1.1.48 | k141_172_27 or k141_40_23 | -
TRPS1: Tryptophan synthase (indoleglycerol phosphate) | C'-(3-Indolyl)-glycerol 3-phosphate + L-Serine -> Glyceraldehyde 3-phosphate + H2O + L-Tryptophan | cytosol | 4.2.1.20 | k141_172_28 or k141_172_29 or (k141_172_28 and k141_172_29) | -
TRPAS2: Tryptophanase (L-tryptophan) | H2O + L-Tryptophan <-> Indole + Ammonium + Pyruvate | cytosol | 4.1.99.1 | k141_190_113 | -
TRPS2: Tryptophan synthase (indole) | Indole + L-Serine -> H2O + L-Tryptophan | cytosol | 4.2.1.122, 4.2.1.20 | k141_172_28 or (k141_172_28 and k141_172_29) | -
TRPS3: Tryptophan synthase (indoleglycerol phosphate) | C'-(3-Indolyl)-glycerol 3-phosphate -> Glyceraldehyde 3-phosphate + Indole | cytosol | 4.1.2.8, 4.2.1.20 | k141_172_28 or k141_172_29 or (k141_172_28 and k141_172_29) | -
PHETA1: Phenylalanine transaminase | 2-Oxoglutarate + L-Phenylalanine <-> L-Glutamate + Phenylpyruvate | cytosol | 2.6.1.1, 2.6.1.5, 2.6.1.57, 2.6.1.9 | k141_168_20 or k141_203_47 or k141_218_100 or k141_29_20 or k141_46_21 or k141_46_93 or k141_61_45 or k141_69_8 or k141_9_6 | -
TYRTA: Tyrosine transaminase | 2-Oxoglutarate + L-Tyrosine <-> 3-(4-Hydroxyphenyl)pyruvate + L-Glutamate | cytosol | 2.6.1.1, 2.6.1.5, 2.6.1.57, 2.6.1.9 | k141_168_20 or k141_203_47 or k141_218_100 or k141_29_20 or k141_46_21 or k141_46_93 or k141_61_45 or k141_69_8 or k141_9_6 | -
TYRTAi: Tyrosine transaminase  irreversible | 3-(4-Hydroxyphenyl)pyruvate + L-Glutamate -> 2-Oxoglutarate + L-Tyrosine | cytosol | 2.6.1.1, 2.6.1.5, 2.6.1.57, 2.6.1.9 | k141_168_20 or k141_203_47 | -
CHORM: Chorismate mutase | Chorismate -> Prephenate | cytosol | 5.4.99.5 | k141_48_2 or k141_48_3 | -
PPND: Prephenate dehydrogenase | NAD+ + Prephenate -> 3-(4-Hydroxyphenyl)pyruvate + CO2 + NADH | cytosol | 1.3.1.12 | k141_48_3 | -
PPNDH: Prephenate dehydratase | H+ + Prephenate -> CO2 + H2O + Phenylpyruvate | cytosol | 4.2.1.51, 4.2.1.91 | k141_48_2 | -
QUINDH: Quinate dehydrogenase | NAD+ + Quinate -> 3-Dehydroquinate + H+ + NADH | cytosol | 1.1.1.24, 1.1.1.282 | k141_104_21 | -
QUINDHyi: Quinate dehydrogenase (NADP) | NADP+ + Quinate -> 3-Dehydroquinate + H+ + NADPH | cytosol | - | k141_104_21 | -
TYRPpp: Phospho-L-tyrosine phosphatase (periplasmic) | H2O + Phosphotyrosine -> Phosphate + L-Tyrosine | periplasm | - | k141_203_49 | -

Genes: k141_15_13, k141_189_6, k141_172_25, k141_172_26, k141_40_23, k141_102_151, k141_218_98, k141_48_2, k141_48_3, k141_46_60, k141_104_33, k141_48_4, k141_50_5, k141_40_51, k141_54_70, k141_104_22, k141_153_80, k141_200_4, k141_172_27, k141_168_20, k141_203_47, k141_218_100, k141_29_20, k141_46_21, k141_46_93, k141_61_45, k141_69_8, k141_9_6, k141_218_97, k141_104_21, k141_229_3, k141_40_52, k141_45_16, k141_190_113, k141_172_28, k141_172_29, k141_203_49